Transport in an organism or community that the file does not name
Subsystem of SRR9220809.asm1 (Gibbons-Lab/2021_microbiome_course_data), a genome-scale metabolic model of an organism or community that the file does not name. It holds 159 reactions and 129 genes.
The model file names no subsystems; reactions are grouped by the subsystem or pathway that their identifiers have in BiGG, VMH, KEGG or MetaCyc, so a group may be only a fragment of its pathway.

1. 2 Phosphoglycolate transport inout via proton symport (2PGLYCt6)
   2-Phosphoglycolate [extracellular space] + H+ [extracellular space] <=> 2-Phosphoglycolate [cytosol] + H+ [cytosol]

2. 3 methylbutanoic acid transport H symport (3MBAt6)
   3 methylbutanoic acid [cytosol] + H+ [cytosol] <=> 3 methylbutanoic acid [extracellular space] + H+ [extracellular space]

3. MNXR68734 (4HBAt)
   4-Hydroxy-benzyl alcohol [extracellular space] <=> 4-Hydroxy-benzyl alcohol [cytosol]

4. Trans-4-Hydroxy-L-proline transport (transport mechanism unknown - evidence from biolog data) (4HPRO_LT_Et)
   Trans 4 Hydroxy L proline [extracellular space] <=> Trans 4 Hydroxy L proline [cytosol]

5. 5-Dehydro-D-gluconate transport (transport mechanism unknown - evidence from biolog data) (5DGLCN_Et)
   5-Dehydro-D-gluconate [extracellular space] <=> 5-Dehydro-D-gluconate [cytosol]

6. Acetoacetate transport (transport mechanism unknown - evidence from biolog data) (ACAC_Et)
   Acetoacetate [extracellular space] <=> Acetoacetate [cytosol]

7. N-Acetyl-D-glucosamine transport via PEP:Pyr PTS (ACGApts)
   N-Acetyl-D-glucosamine [extracellular space] + Phosphoenolpyruvate [cytosol] => N-Acetyl-D-glucosamine 6-phosphate [cytosol] + Pyruvate [cytosol]
   Genes: k141_34_103 or k141_34_297 or (k141_34_103 and k141_34_297)

8. Galactose transport via PTS (GALpts)
   D-Galactose [extracellular space] + Phosphoenolpyruvate [cytosol] <=> D-Galactose 6-phosphate [cytosol] + Pyruvate [cytosol]
   Genes: k141_34_297

9. L-alanine transport via ABC system (ALAabc)
   L-Alanine [extracellular space] + ATP [cytosol] + H2O [cytosol] => ADP [cytosol] + L-Alanine [cytosol] + H+ [cytosol] + Phosphate [cytosol]
   Genes: k141_28_6 or k141_35_186 or k141_35_301 or k141_35_418 or k141_35_419 or (k141_34_18 and k141_34_19 and k141_34_20 and k141_34_21)

10. ARBT6Pt
   Arbutin 6-phosphate [extracellular space] <=> Arbutin 6-phosphate [cytosol]

11. Arbutin transport via PEPPyr PTS (ARBTpts)
   Arbutin [extracellular space] + Phosphoenolpyruvate [cytosol] => Arbutin 6-phosphate [cytosol] + Pyruvate [cytosol]
   Genes: k141_34_297 or (k141_34_103 and k141_34_297)

12. L-arabinose transport via ABC system (ARBabc), EC 3.6.3.17
   L-Arabinose [extracellular space] + ATP [cytosol] + H2O [cytosol] => ADP [cytosol] + L-Arabinose [cytosol] + H+ [cytosol] + Phosphate [cytosol]
   Genes: k141_33_191 and k141_35_538 and k141_6_8

13. L-arabinose transport via proton symport (ARBt2r)
   L-Arabinose [extracellular space] + H+ [extracellular space] => L-Arabinose [cytosol] + H+ [cytosol]
   Genes: k141_33_6 or k141_34_86

14. L-ascorbate transport via PEP:Pyr PTS (ASCBpts)
   L-Ascorbate [extracellular space] + Phosphoenolpyruvate [cytosol] => L-ascorbate-6-phosphate [cytosol] + Pyruvate [cytosol]
   Genes: k141_34_297

15. L-aspartate transport via ABC system (ASPabc), EC 3.6.3.21
   L-Aspartate [extracellular space] + ATP [cytosol] + H2O [cytosol] => ADP [cytosol] + L-Aspartate [cytosol] + H+ [cytosol] + Phosphate [cytosol]
   Genes: k141_28_6 or k141_35_186 or k141_35_301 or k141_35_417 or k141_35_418 or k141_35_419 or (k141_35_418 and k141_35_419)

16. Beta Alanine transport in via proton symport (BALAt2r)
   Beta-Alanine [extracellular space] + H+ [extracellular space] => Beta-Alanine [cytosol] + H+ [cytosol]
   Genes: k141_18_131

17. Biotin ABC transporter (BTNt)
   ATP [cytosol] + Biotin [extracellular space] + H2O [cytosol] => ADP [cytosol] + Biotin [cytosol] + H+ [cytosol] + Phosphate [cytosol]
   Genes: k141_20_74

18. Calcium efflux  via ABC system (CA2abc1), EC 3.6.3.8
   ATP [cytosol] + Calcium [cytosol] + H2O [cytosol] => ADP [cytosol] + Calcium [extracellular space] + H+ [cytosol] + Phosphate [cytosol]
   Genes: k141_25_33

19. Cadmium transport out via ABC system (CD2abc1), EC 3.6.3.3, 3.6.3.46
   ATP [cytosol] + Cadmium [cytosol] + H2O [cytosol] => ADP [cytosol] + Cadmium [extracellular space] + H+ [cytosol] + Phosphate [cytosol]
   Genes: k141_12_106 or k141_39_69

20. Choline transport via ABC system (CHLabc)
   ATP [cytosol] + Choline [extracellular space] + H2O [cytosol] => ADP [cytosol] + Choline [cytosol] + H+ [cytosol] + Phosphate [cytosol]
   Genes: k141_22_201 or k141_35_146

21. COAt
   CoA [extracellular space] <=> CoA [cytosol]

22. Cytosine transport in via proton symport (CSNt2)
   Cytosine [extracellular space] + H+ [extracellular space] => Cytosine [cytosol] + H+ [cytosol]
   Genes: k141_34_97

23. L-cysteine transport via ABC system (CYSabc), EC 3.6.3.21
   ATP [cytosol] + L-Cysteine [extracellular space] + H2O [cytosol] => ADP [cytosol] + L-Cysteine [cytosol] + H+ [cytosol] + Phosphate [cytosol]
   Genes: k141_28_6 or k141_35_186 or k141_35_301 or k141_35_418 or k141_35_419 or (k141_35_301 and k141_35_302 and k141_35_303)

24. D-alanine transport via proton symport (DALAt2r)
   D-Alanine [extracellular space] + H+ [extracellular space] => D-Alanine [cytosol] + H+ [cytosol]
   Genes: k141_33_106 or k141_33_91 or k141_39_94

25. Dextrin transport in via proton symport (DEXTRINt2)
   Dextrin [extracellular space] + H+ [extracellular space] => Dextrin [cytosol] + H+ [cytosol]

26. Dipeptide transport via ABC system  ala asp (DIPEPabc1)
   Ala L asp L [extracellular space] + ATP [cytosol] + H2O [cytosol] => ADP [cytosol] + Ala L asp L [cytosol] + H+ [cytosol] + Phosphate [cytosol]
   Genes: k141_22_158 and k141_22_184

27. Dipeptide transport via ABC system  gly glu (DIPEPabc10)
   ATP [cytosol] + Gly glu L [extracellular space] + H2O [cytosol] => ADP [cytosol] + Gly glu L [cytosol] + H+ [cytosol] + Phosphate [cytosol]
   Genes: k141_22_158 and k141_22_184

28. Dipeptide transport via ABC system  met ala (DIPEPabc12)
   ATP [cytosol] + H2O [cytosol] + Met L ala L C8H16N2O3S [extracellular space] => ADP [cytosol] + H+ [cytosol] + Met L ala L C8H16N2O3S [cytosol] + Phosphate [cytosol]
   Genes: k141_22_158 and k141_22_184

29. Dipeptide transport via ABC system  gly asp (DIPEPabc13)
   ATP [cytosol] + Gly asp L [extracellular space] + H2O [cytosol] => ADP [cytosol] + Gly asp L [cytosol] + H+ [cytosol] + Phosphate [cytosol]
   Genes: k141_22_158 and k141_22_184

30. Dipeptide transport via ABC system  gly pro L (DIPEPabc14)
   ATP [cytosol] + Gly pro L C7H12N2O3 [extracellular space] + H2O [cytosol] => ADP [cytosol] + Gly pro L C7H12N2O3 [cytosol] + H+ [cytosol] + Phosphate [cytosol]
   Genes: k141_22_158 and k141_22_184

31. Dipeptide transport via ABC system  cgly (DIPEPabc15)
   ATP [cytosol] + Cys Gly [extracellular space] + H2O [cytosol] => ADP [cytosol] + Cys Gly [cytosol] + H+ [cytosol] + Phosphate [cytosol]
   Genes: k141_22_158 and k141_22_184

32. Dipeptide transport via ABC system  ala glu (DIPEPabc3)
   Ala L glu L [extracellular space] + ATP [cytosol] + H2O [cytosol] => ADP [cytosol] + Ala L glu L [cytosol] + H+ [cytosol] + Phosphate [cytosol]
   Genes: k141_22_158 and k141_22_184

33. Dipeptide transport via ABC system  gly asn (DIPEPabc8)
   ATP [cytosol] + Gly asn L [extracellular space] + H2O [cytosol] => ADP [cytosol] + Gly asn L [cytosol] + H+ [cytosol] + Phosphate [cytosol]
   Genes: k141_22_158 and k141_22_184

34. 5-Deoxy-D-ribose transport by diffusion (DRIBtex_1)
   5'-deoxyribose [cytosol] => 5'-deoxyribose [extracellular space]

35. D-serine transport via proton symport (DSERt2)
   H+ [extracellular space] + D-Serine [extracellular space] => H+ [cytosol] + D-Serine [cytosol]
   Genes: k141_33_106 or k141_33_91 or k141_39_94

36. 1-deoxy-d-xyluose transport (DXYLUDtex)
   1-deoxy-D-xylulose [extracellular space] <=> 1-deoxy-D-xylulose [periplasm]

37. Iron (II) transport via ABC system (FE2abc)
   ATP [cytosol] + Fe2+ [extracellular space] + H2O [cytosol] => ADP [cytosol] + Fe2+ [cytosol] + H+ [cytosol] + Phosphate [cytosol]
   Genes: k141_20_22 or k141_35_314 or k141_35_375

38. Iron (III) transport via ABC system (FE3abc), EC 3.6.3.30
   ATP [cytosol] + Iron (Fe3+) [extracellular space] + H2O [cytosol] => ADP [cytosol] + Iron (Fe3+) [cytosol] + H+ [cytosol] + Phosphate [cytosol]
   Genes: k141_22_201 or k141_24_5 or k141_34_252 or k141_34_3 or k141_35_209

39. Ferric iron uptake, plasma membrane (FE3t)
   Iron (Fe3+) [extracellular space] <=> Iron (Fe3+) [cytosol]
   Genes: k141_33_116

40. Iron  III  dicitrate transport via ABC system (FEDCabc)
   ATP [cytosol] + 2 Citrate [extracellular space] + Iron (Fe3+) [extracellular space] + H2O [cytosol] => ADP [cytosol] + 2 Citrate [cytosol] + Iron (Fe3+) [cytosol] + H+ [cytosol] + Phosphate [cytosol]
   Genes: k141_35_314

41. D-fructose transport via PEP:Pyr PTS (FRUpts)
   D-Fructose [extracellular space] + Phosphoenolpyruvate [cytosol] => D-Fructose 1-phosphate [cytosol] + Pyruvate [cytosol]
   Genes: k141_34_297

42. Galactitol transport via PEP:Pyr PTS (GALTpts)
   Galactitol [extracellular space] + Phosphoenolpyruvate [cytosol] => Galactitol 1-phosphate [cytosol] + Pyruvate [cytosol]
   Genes: k141_34_297

43. D-galactose transport via ABC system (GALabc), EC 3.6.3.17
   ATP [cytosol] + D-Galactose [extracellular space] + H2O [cytosol] => ADP [cytosol] + D-Galactose [cytosol] + H+ [cytosol] + Phosphate [cytosol]
   Genes: k141_21_37 or k141_35_407

44. D galactose transport in via proton symport (GALt2)
   D-Galactose [extracellular space] + H+ [extracellular space] => D-Galactose [cytosol] + H+ [cytosol]
   Genes: k141_21_48

45. D-glucosamine transport via PEP:Pyr PTS (GAMpts)
   D-Glucosamine [extracellular space] + Phosphoenolpyruvate [cytosol] => D-Glucosamine 6-phosphate [cytosol] + Pyruvate [cytosol]
   Genes: k141_34_103 or k141_34_297

46. D gluconate transport via proton symport (GLCNt2ir)
   D Gluconate [extracellular space] + H+ [extracellular space] => D Gluconate [cytosol] + H+ [cytosol]
   Genes: k141_34_270

47. D-gluconate transport via proton symport, reversible (GLCNt2r)
   D-Gluconate [extracellular space] + H+ [extracellular space] => D-Gluconate [cytosol] + H+ [cytosol]
   Genes: k141_34_270

48. D-glucose transport via ABC system (GLCabc), EC 3.6.3.17
   ATP [cytosol] + D-Glucose [extracellular space] + H2O [cytosol] => ADP [cytosol] + D-Glucose [cytosol] + H+ [cytosol] + Phosphate [cytosol]
   Genes: k141_21_37 or (k141_21_26 and k141_33_5) or (k141_25_24 and k141_33_51) or (k141_21_26 and k141_21_44 and k141_25_24 and k141_33_192)

49. D-glucose transport via PEP:Pyr PTS (GLCpts)
   D-Glucose [extracellular space] + Phosphoenolpyruvate [cytosol] => D-Glucose 6-phosphate [cytosol] + Pyruvate [cytosol]
   Genes: k141_34_103 or k141_34_297 or (k141_34_103 and k141_34_297)

50. L-glutamine transport via ABC system (GLNabc), EC 3.6.3.21
   ATP [cytosol] + L-Glutamine [extracellular space] + H2O [cytosol] => ADP [cytosol] + L-Glutamine [cytosol] + H+ [cytosol] + Phosphate [cytosol]
   Genes: k141_28_6 or k141_35_186 or k141_35_301 or k141_35_418 or k141_35_419 or k141_35_499 or (k141_35_416 and k141_35_499) or (k141_35_418 and k141_35_419) or (k141_28_6 and k141_35_301 and k141_35_302) or (k141_35_415 and k141_35_416 and k141_35_417 and k141_35_512) or (k141_35_418 and k141_35_510 and k141_35_512 and k141_35_513)

51. Glucan transport via ATP transporter (GLUCAN2abc)
   ATP [cytosol] + Beta-1,3/1,4-glucan (Barley, n=6, Glc beta1->3,4 Glc) [extracellular space] + H2O [cytosol] => ADP [cytosol] + Beta-1,3/1,4-glucan (Barley, n=6, Glc beta1->3,4 Glc) [cytosol] + H+ [cytosol] + Phosphate [cytosol]
   Genes: k141_35_274

52. Glucan transport via ATP transporter (GLUCANabc)
   ATP [cytosol] + Beta-1,3/1,4-glucan (Barley, n=4, Glc beta1->3,4 Glc) [extracellular space] + H2O [cytosol] => ADP [cytosol] + Beta-1,3/1,4-glucan (Barley, n=4, Glc beta1->3,4 Glc) [cytosol] + H+ [cytosol] + Phosphate [cytosol]
   Genes: k141_35_274

53. L-glutamate transport via ABC system (GLUabc), EC 3.6.3.21
   ATP [cytosol] + L-Glutamate [extracellular space] + H2O [cytosol] => ADP [cytosol] + L-Glutamate [cytosol] + H+ [cytosol] + Phosphate [cytosol]
   Genes: k141_28_6 or k141_35_186 or k141_35_301 or k141_35_417 or k141_35_418 or k141_35_419 or (k141_35_418 and k141_35_419)

54. Glycine betaine transport via ABC system (GLYBabc)
   ATP [cytosol] + Glycine betaine [extracellular space] + H2O [cytosol] => ADP [cytosol] + Glycine betaine [cytosol] + H+ [cytosol] + Phosphate [cytosol]
   Genes: k141_20_68 or k141_22_201 or k141_35_146 or (k141_20_108 and k141_20_109) or (k141_20_109 and k141_20_68)

55. Sn-Glycerol 3-phosphate transport via ABC system (GLYC3Pabc), EC 3.6.3.20
   ATP [cytosol] + Glycerol 3-phosphate [extracellular space] + H2O [cytosol] => ADP [cytosol] + Glycerol 3-phosphate [cytosol] + H+ [cytosol] + Phosphate [cytosol]
   Genes: (k141_21_75 and k141_33_144 and k141_33_192) or (k141_25_24 and k141_33_192 and k141_34_34)

56. Glycine transport via ABC system (GLYabcpp)
   ATP [cytosol] + Glycine [periplasm] + H2O [cytosol] => ADP [cytosol] + Glycine [cytosol] + H+ [cytosol] + Phosphate [cytosol]
   Genes: (k141_28_5 and k141_35_417 and k141_35_512) or (k141_34_18 and k141_34_19 and k141_34_20 and k141_34_21)

57. Glutathione transport (GTHRDt2_1)
   ATP [cytosol] + Reduced glutathione [extracellular space] + H2O [cytosol] => ADP [cytosol] + Reduced glutathione [cytosol] + H+ [cytosol] + Phosphate [cytosol]
   Genes: k141_22_158 or (k141_22_158 and k141_22_186) or (k141_22_158 and k141_22_187) or (k141_35_301 and k141_35_303) or (k141_35_301 and k141_35_418) or (k141_22_158 and k141_22_186 and k141_22_187)

58. H2s transport (diffusion) (H2St1)
   Hydrogen sulfide [cytosol] <=> Hydrogen sulfide [extracellular space]
   Genes: none (spontaneous)

59. Hydrogen transport (H2td)
   Hydrogen [cytosol] <=> Hydrogen [extracellular space]

60. L-histidine transport via ABC system (HISabc), EC 3.6.3.21
   ATP [cytosol] + H2O [cytosol] + L-Histidine [extracellular space] => ADP [cytosol] + H+ [cytosol] + L-Histidine [cytosol] + Phosphate [cytosol]
   Genes: k141_28_6 or k141_35_186 or k141_35_301 or k141_35_414 or k141_35_418 or k141_35_419

61. L histidine reversible transport via proton symport (HISt2r)
   H+ [extracellular space] + L-Histidine [extracellular space] => H+ [cytosol] + L-Histidine [cytosol]
   Genes: k141_18_131

62. Hydroxymethl pyrimidine phosphate ABC transport (HMPPtr)
   4-Amino-5-hydroxymethyl-2-methylpyrimidine [extracellular space] + ATP [cytosol] + H2O [cytosol] => 4-Amino-5-hydroxymethyl-2-methylpyrimidine [cytosol] + ADP [cytosol] + H+ [cytosol] + Phosphate [cytosol]
   Genes: k141_20_61 and k141_20_62

63. L-isoleucine transport via ABC system (ILEabc)
   ATP [cytosol] + H2O [cytosol] + L-Isoleucine [extracellular space] => ADP [cytosol] + H+ [cytosol] + L-Isoleucine [cytosol] + Phosphate [cytosol]
   Genes: k141_28_6 or k141_35_186 or k141_35_301 or k141_35_418 or k141_35_419 or (k141_34_18 and k141_34_19 and k141_34_20 and k141_34_21)

64. L isoleucine reversible transport via proton symport (ILEt2r)
   H+ [extracellular space] + L-Isoleucine [extracellular space] => H+ [cytosol] + L-Isoleucine [cytosol]
   Genes: k141_35_350 or (k141_35_349 and k141_35_350)

65. Myo-Inositol transport (transport mechanism unknown - evidence from biolog data) (INOST_Et)
   Myo-Inositol [extracellular space] <=> Myo-Inositol [cytosol]

66. Inositol transport in via ABC transport (INSTabc)
   ATP [cytosol] + H2O [cytosol] + Myo-Inositol [extracellular space] => ADP [cytosol] + H+ [cytosol] + Myo-Inositol [cytosol] + Phosphate [cytosol]
   Genes: k141_21_25 and k141_25_24

67. Inositol transport in via proton symport (INSTt2)
   H+ [extracellular space] + Myo-Inositol [extracellular space] => H+ [cytosol] + Myo-Inositol [cytosol]
   Genes: k141_22_177

68. Lactose transport via ABC system (import) (LCTSabc)
   ATP [cytosol] + H2O [cytosol] + Lactose [extracellular space] => ADP [cytosol] + H+ [cytosol] + Lactose [cytosol] + Phosphate [cytosol]
   Genes: (k141_21_26 and k141_33_5) or (k141_21_75 and k141_34_33)

69. Cysteate transport via ABC system (LCYSTabc)
   L-Cysteate [extracellular space] + ATP [cytosol] + H2O [cytosol] => L-Cysteate [cytosol] + ADP [cytosol] + H+ [cytosol] + Phosphate [cytosol]
   Genes: k141_34_46

70. L-leucine transport via ABC system (LEUabc)
   ATP [cytosol] + H2O [cytosol] + L-Leucine [extracellular space] => ADP [cytosol] + H+ [cytosol] + L-Leucine [cytosol] + Phosphate [cytosol]
   Genes: k141_28_6 or k141_35_186 or k141_35_301 or k141_35_418 or k141_35_419 or (k141_34_18 and k141_34_19 and k141_34_20 and k141_34_21)

71. L leucine reversible transport via proton symport (LEUt2r)
   H+ [extracellular space] + L-Leucine [extracellular space] => H+ [cytosol] + L-Leucine [cytosol]
   Genes: k141_35_350 or k141_35_520 or (k141_35_349 and k141_35_350)

72. Lipoate transport via proton symport (LIPOPBt)
   H+ [extracellular space] + Lipoate [extracellular space] => H+ [cytosol] + Lipoate [cytosol]
   Genes: k141_12_72

73. Laminoribiose transport via ABC-transporter (LMN2abc)
   ATP [cytosol] + H2O [cytosol] + Laminaribiose [extracellular space] => ADP [cytosol] + H+ [cytosol] + Laminaribiose [cytosol] + Phosphate [cytosol]
   Genes: k141_21_37

74. MALTHPabc
   ATP [cytosol] + H2O [cytosol] + Maltoheptaose [extracellular space] => ADP [cytosol] + H+ [cytosol] + Maltoheptaose [cytosol] + Phosphate [cytosol]
   Genes: k141_25_24 and k141_33_51

75. Maltohexaose transport via ABC system (MALTHXabc)
   ATP [cytosol] + H2O [cytosol] + Maltohexaose [extracellular space] => ADP [cytosol] + H+ [cytosol] + Maltohexaose [cytosol] + Phosphate [cytosol]
   Genes: k141_21_26 and k141_25_24 and k141_33_192

76. Maltotriose transport via ABC system (MALTTRabc), EC 3.6.3
   ATP [cytosol] + H2O [cytosol] + Maltotriose [extracellular space] => ADP [cytosol] + H+ [cytosol] + Maltotriose [cytosol] + Phosphate [cytosol]
   Genes: k141_21_37 or k141_33_192 or (k141_21_26 and k141_25_24 and k141_33_192)

77. Maltose transport via ABC system (MALTabc), EC 3.6.3.19
   ATP [cytosol] + H2O [cytosol] + Maltose [extracellular space] => ADP [cytosol] + H+ [cytosol] + Maltose [cytosol] + Phosphate [cytosol]
   Genes: k141_21_37 or k141_25_24 or k141_33_192 or (k141_19_7 and k141_21_9) or (k141_21_26 and k141_33_192) or (k141_21_26 and k141_33_5) or (k141_25_24 and k141_33_51) or (k141_33_191 and k141_33_5) or (k141_33_192 and k141_33_51) or (k141_33_5 and k141_33_51) or (k141_21_26 and k141_21_44 and k141_25_24 and k141_33_192)

78. Maltose transport via PEP:Pyr PTS (MALTpts)
   Maltose [extracellular space] + Phosphoenolpyruvate [cytosol] => Maltose 6'-phosphate [cytosol] + Pyruvate [cytosol]
   Genes: k141_34_103 or k141_34_297 or (k141_34_103 and k141_34_297)

79. D-Malate transport (transport mechanism unknown - evidence from biolog data) (MAL_D_Et)
   D-Malate [extracellular space] <=> D-Malate [cytosol]

80. Mannobiose transport via ABC transporter (MANBabc)
   ATP [cytosol] + H2O [cytosol] + Mannobiose (beta-1,4) [extracellular space] => ADP [cytosol] + H+ [cytosol] + Mannobiose (beta-1,4) [cytosol] + Phosphate [cytosol]
   Genes: k141_22_184

81. D-mannose transport via PEP:Pyr PTS (MANpts)
   D-Mannose [extracellular space] + Phosphoenolpyruvate [cytosol] => D-Mannose 6-phosphate [cytosol] + Pyruvate [cytosol]
   Genes: k141_34_297 or (k141_34_103 and k141_34_297)

82. Melibiose transport via ABC system (import) (MELIBabc)
   ATP [cytosol] + H2O [cytosol] + Melibiose [extracellular space] => ADP [cytosol] + H+ [cytosol] + Melibiose [cytosol] + Phosphate [cytosol]
   Genes: k141_21_37

83. D-methionine transport via ABC system (METDabc)
   ATP [cytosol] + H2O [cytosol] + D-Methionine [extracellular space] => ADP [cytosol] + H+ [cytosol] + D-Methionine [cytosol] + Phosphate [cytosol]
   Genes: (k141_20_107 and k141_20_109 and k141_35_507) or (k141_20_107 and k141_35_506 and k141_35_507) or (k141_20_109 and k141_35_507 and k141_35_508) or (k141_28_5 and k141_35_301 and k141_35_302 and k141_35_417)

84. L-Methionine S-oxide transport via ABC system (METSOX1abc)
   ATP [cytosol] + H2O [cytosol] + L-Methionine Sulfoxide [extracellular space] => ADP [cytosol] + H+ [cytosol] + L-Methionine Sulfoxide [cytosol] + Phosphate [cytosol]
   Genes: k141_20_107 and k141_35_506

85. L-Methionine R-oxide transport via ABC system (METSOX2abc)
   ATP [cytosol] + H2O [cytosol] + L-methionine-R-sulfoxide [extracellular space] => ADP [cytosol] + H+ [cytosol] + L-methionine-R-sulfoxide [cytosol] + Phosphate [cytosol]
   Genes: k141_20_107 and k141_35_506

86. L methionine R oxide transport via ABC system (METSRabc)
   ATP [cytosol] + H2O [cytosol] + L methionine R oxide [extracellular space] => ADP [cytosol] + H+ [cytosol] + L methionine R oxide [cytosol] + Phosphate [cytosol]
   Genes: (k141_20_107 and k141_20_109 and k141_35_507) or (k141_28_5 and k141_35_301 and k141_35_302 and k141_35_417)

87. L methionine S oxide transport via ABC system (METSabc)
   ATP [cytosol] + H2O [cytosol] + L Methionine S oxide [extracellular space] => ADP [cytosol] + H+ [cytosol] + L Methionine S oxide [cytosol] + Phosphate [cytosol]
   Genes: (k141_20_107 and k141_20_109 and k141_35_507) or (k141_28_5 and k141_35_301 and k141_35_302 and k141_35_417)

88. L-methionine transport via ABC system (METabc)
   ATP [cytosol] + H2O [cytosol] + L-Methionine [extracellular space] => ADP [cytosol] + H+ [cytosol] + L-Methionine [cytosol] + Phosphate [cytosol]
   Genes: k141_28_6 or k141_35_186 or k141_35_301 or k141_35_418 or k141_35_419 or (k141_20_107 and k141_20_109) or (k141_20_109 and k141_35_508) or (k141_20_107 and k141_20_109 and k141_35_507) or (k141_20_107 and k141_35_506 and k141_35_507) or (k141_20_109 and k141_35_507 and k141_35_508) or (k141_28_5 and k141_35_301 and k141_35_302 and k141_35_417)

89. Mannitol transport via PEP:Pyr PTS (MNLpts)
   D-Mannitol [extracellular space] + Phosphoenolpyruvate [cytosol] => D-Mannitol 1-phosphate [cytosol] + Pyruvate [cytosol]
   Genes: k141_34_297

90. Methanesulfonate transport via ABC system (MSO3abc)
   ATP [cytosol] + H2O [cytosol] + Methanesulfonate [extracellular space] => ADP [cytosol] + H+ [cytosol] + Methanesulfonate [cytosol] + Phosphate [cytosol]
   Genes: k141_34_46

91. Sodium proton antiporter (H:NA is 2) (NAt3_2)
   2 H+ [extracellular space] + Sodium [cytosol] => 2 H+ [cytosol] + Sodium [extracellular space]
   Genes: k141_33_97 or (k141_33_97 and k141_35_372)

92. Nitrate transport in via proton symport (NO3t3)
   H+ [extracellular space] + Nitrate [cytosol] => H+ [cytosol] + Nitrate [extracellular space]

93. L phenylalanine reversible transport via proton symport (PHEt2r)
   H+ [extracellular space] + L-Phenylalanine [extracellular space] => H+ [cytosol] + L-Phenylalanine [cytosol]
   Genes: k141_33_106 or (k141_34_170 and k141_39_94)

94. Phosphate transport via ABC system (PIabc), EC 3.6.3.27
   ATP [cytosol] + H2O [cytosol] + Phosphate [extracellular space] => ADP [cytosol] + H+ [cytosol] + 2 Phosphate [cytosol]
   Genes: k141_34_186 or k141_34_187 or k141_34_188 or (k141_34_186 and k141_34_187) or (k141_34_186 and k141_34_188) or (k141_34_186 and k141_34_187 and k141_34_188) or (k141_34_186 and k141_34_187 and k141_34_189) or (k141_34_186 and k141_34_187 and k141_34_188 and k141_34_189)

95. Propanoyl phosphate transport (transport mechanism unknown - evidence from biolog data) (PPAP_Et)
   Propanoyl phosphate [extracellular space] <=> Propanoyl phosphate [cytosol]

96. Diphosphate transport in via ABC system (PPIabc)
   ATP [cytosol] + H2O [cytosol] + Diphosphate [extracellular space] => ADP [cytosol] + H+ [cytosol] + Phosphate [cytosol] + Diphosphate [cytosol]
   Genes: k141_34_186

97. Tripeptide Opp3 transport (PROHISGLUtr)
   ATP [cytosol] + H2O [cytosol] + Proline-histidine-glutamine tripeptide [extracellular space] => ADP [cytosol] + H+ [cytosol] + Phosphate [cytosol] + Proline-histidine-glutamine tripeptide [cytosol]
   Genes: k141_22_186 and k141_22_187 and k141_22_188 and k141_35_527

98. L-proline transport via ABC system (PROabc)
   ATP [cytosol] + H2O [cytosol] + L-Proline [extracellular space] => ADP [cytosol] + H+ [cytosol] + Phosphate [cytosol] + L-Proline [cytosol]
   Genes: k141_22_84 or k141_28_6 or k141_35_186 or k141_35_301 or k141_35_418 or k141_35_419 or (k141_20_108 and k141_20_109) or (k141_20_109 and k141_20_68)

99. Putrescine transport via ABC system (PTRCabc), EC 3.6.3.31
   ATP [cytosol] + H2O [cytosol] + Putrescine [extracellular space] => ADP [cytosol] + H+ [cytosol] + Phosphate [cytosol] + Putrescine [cytosol]
   Genes: k141_33_122 or k141_34_3 or k141_35_256 or (k141_12_50 and k141_35_388) or (k141_33_50 and k141_34_3) or (k141_12_49 and k141_25_9 and k141_34_33)

100. Agmatine/putrescine antiporter (periplasm) (AGMPTRCtpp)
   Agmatine [periplasm] + Putrescine [cytosol] <=> Agmatine [cytosol] + Putrescine [periplasm]
   Genes: k141_39_94

101. Riboflavin transport in via proton symport (RIBFLVt2)
   H+ [extracellular space] + Riboflavin C17H20N4O6 [extracellular space] => H+ [cytosol] + Riboflavin C17H20N4O6 [cytosol]
   Genes: k141_20_74

102. L-Rhamnose transport (transport mechanism unknown - evidence from biolog data) (RMN_Et)
   L-Rhamnose [extracellular space] <=> L-Rhamnose [cytosol]

103. L-rhamnose transport (ATP-dependent) (RMNabc)
   ATP [cytosol] + H2O [cytosol] + L-Rhamnose [extracellular space] => ADP [cytosol] + H+ [cytosol] + Phosphate [cytosol] + L-Rhamnose [cytosol]
   Genes: k141_22_158 and k141_22_187 and k141_22_188 and k141_22_64

104. Tripeptide transport (SERGLUGLNtr)
   ATP [cytosol] + H2O [cytosol] + Serine-glutamine-glycine tripeptide [extracellular space] => ADP [cytosol] + H+ [cytosol] + Phosphate [cytosol] + Serine-glutamine-glycine tripeptide [cytosol]
   Genes: k141_22_186 and k141_22_187 and k141_22_188 and k141_35_527

105. L-serine transport via ABC system (periplasm) (SERabcpp)
   ATP [cytosol] + H2O [cytosol] + L-Serine [periplasm] => ADP [cytosol] + H+ [cytosol] + Phosphate [cytosol] + L-Serine [cytosol]
   Genes: k141_34_18 and k141_34_19 and k141_34_20 and k141_34_21

106. L serine reversible transport via proton symport (SERt2r)
   H+ [extracellular space] + L-Serine [extracellular space] => H+ [cytosol] + L-Serine [cytosol]
   Genes: k141_33_106 or k141_33_91 or k141_39_94

107. SKMt2
   H+ [extracellular space] + Shikimate [extracellular space] => H+ [cytosol] + Shikimate [cytosol]
   Genes: k141_39_87

108. Siderophore Mediated Iron Acquisition: Staphyloferrin A transport via ABC (SMIA1abc)
   ATP [cytosol] + H2O [cytosol] + Iron bound extracellular staphyloferrin B [extracellular space] => ADP [cytosol] + Fe2+ [cytosol] + H+ [cytosol] + Phosphate [cytosol] + Staphyloferrin B [cytosol]
   Genes: k141_35_314

109. STFRNBt
   Staphyloferrin B [cytosol] => Staphyloferrin B [extracellular space]

110. Siderophore Mediated Iron Acquisition: Staphyloferrin B transport via ABC (SMIA2abc)
   ATP [cytosol] + H2O [cytosol] + Iron bound extracellular staphyloferrin A [extracellular space] => ADP [cytosol] + Fe2+ [cytosol] + H+ [cytosol] + Phosphate [cytosol] + Staphyloferrin A [cytosol]
   Genes: k141_35_314

111. Siderophore Mediated Iron Acquisition: Staphyloferrin A export (SMIA1Eabc)
   ATP [cytosol] + H2O [cytosol] + Staphyloferrin A [cytosol] => ADP [cytosol] + H+ [cytosol] + Phosphate [cytosol] + Staphyloferrin A [extracellular space]
   Genes: k141_35_314

112. Spermidine transport via ABC system (SPMDabc), EC 3.6.3.31
   ATP [cytosol] + H2O [cytosol] + Spermidine [extracellular space] => ADP [cytosol] + H+ [cytosol] + Phosphate [cytosol] + Spermidine [cytosol]
   Genes: k141_33_50 or k141_34_3 or (k141_12_50 and k141_35_388) or (k141_12_49 and k141_25_9 and k141_34_33)

113. Sucrose ABC transporter (periplasm) (SUCRabcpp_syn)
   ATP [cytosol] + H2O [cytosol] + Sucrose [periplasm] => ADP [cytosol] + H+ [cytosol] + Phosphate [cytosol] + Sucrose [cytosol]
   Genes: k141_19_6 and k141_25_24 and k141_33_147

114. Sucrose transport via PEP:Pyr PTS (SUCpts)
   Phosphoenolpyruvate [cytosol] + Sucrose [extracellular space] => Pyruvate [cytosol] + Sucrose 6-phosphate [cytosol]
   Genes: k141_34_103 or k141_34_297 or (k141_34_103 and k141_34_297)

115. Sulfate transport via ABC system (SULabc), EC 3.6.3.25
   ATP [cytosol] + H2O [cytosol] + Sulfate [extracellular space] => ADP [cytosol] + H+ [cytosol] + Phosphate [cytosol] + Sulfate [cytosol]
   Genes: k141_22_124 or k141_22_16 or k141_35_186

116. Sulfur diffusion (St)
   Sulfur [extracellular space] <=> Sulfur [cytosol]
   Genes: none (spontaneous)

117. Tartrate/succinate antiporter (TARTRt7)
   Succinate [cytosol] + L-tartrate [extracellular space] <=> Succinate [extracellular space] + L-tartrate [cytosol]

118. Taurine transport via ABC system (TAURabc), EC 3.6.3.36
   ATP [cytosol] + H2O [cytosol] + Taurine [extracellular space] => ADP [cytosol] + H+ [cytosol] + Phosphate [cytosol] + Taurine [cytosol]
   Genes: k141_20_61 or k141_34_46 or k141_35_146

119. Thiamine transport via ABC system (THMabc)
   ATP [cytosol] + H2O [cytosol] + Thiamin [extracellular space] => ADP [cytosol] + H+ [cytosol] + Phosphate [cytosol] + Thiamin [cytosol]
   Genes: k141_20_61 and k141_20_62

120. L threonine reversible transport via proton symport (THRt2r)
   H+ [extracellular space] + L-Threonine [extracellular space] => H+ [cytosol] + L-Threonine [cytosol]
   Genes: k141_33_91

121. Trehalose  transport via ABC system (TREabc)
   ATP [cytosol] + H2O [cytosol] + Trehalose [extracellular space] => ADP [cytosol] + H+ [cytosol] + Phosphate [cytosol] + Trehalose [cytosol]
   Genes: k141_33_192 or (k141_25_24 and k141_33_51)

122. Trehalose transport via PEP:Pyr PTS (TREpts), EC 2.7.1.69
   Phosphoenolpyruvate [cytosol] + Trehalose [extracellular space] => Pyruvate [cytosol] + Alpha,alpha'-Trehalose 6-phosphate [cytosol]
   Genes: k141_34_297 or (k141_34_103 and k141_34_297)

123. L tryptophan reversible transport via proton symport (TRPt2r)
   H+ [extracellular space] + L-Tryptophan [extracellular space] => H+ [cytosol] + L-Tryptophan [cytosol]
   Genes: k141_33_106 or k141_39_94

124. Thiosulfate transport via ABC system (TSULabc), EC 3.6.3.25
   ATP [cytosol] + H2O [cytosol] + Thiosulfate [extracellular space] => ADP [cytosol] + H+ [cytosol] + Phosphate [cytosol] + Thiosulfate [cytosol]
   Genes: k141_22_16

125. L tyrosine reversible transport via proton symport (TYRt2r)
   H+ [extracellular space] + L-Tyrosine [extracellular space] => H+ [cytosol] + L-Tyrosine [cytosol]
   Genes: k141_33_106 or k141_39_94

126. Urate permease (URATEt_1)
   H+ [extracellular space] + Urate [extracellular space] => H+ [cytosol] + Urate [cytosol]
   Genes: k141_35_214 or k141_35_279

127. Uracil transport in via proton symport (URAt2)
   H+ [extracellular space] + Uracil [extracellular space] => H+ [cytosol] + Uracil [cytosol]
   Genes: k141_34_97 or k141_35_214 or k141_35_365

128. L-valine transport via ABC system (VALabc)
   ATP [cytosol] + H2O [cytosol] + L-Valine [extracellular space] => ADP [cytosol] + H+ [cytosol] + Phosphate [cytosol] + L-Valine [cytosol]
   Genes: k141_28_6 or k141_35_186 or k141_35_301 or k141_35_418 or k141_35_419 or (k141_34_18 and k141_34_19 and k141_34_20 and k141_34_21)

129. L valine reversible transport via proton symport (VALt2r)
   H+ [extracellular space] + L-Valine [extracellular space] => H+ [cytosol] + L-Valine [cytosol]
   Genes: k141_35_350 or k141_35_520 or (k141_35_349 and k141_35_350)

130. Xanthine transport in via proton symport (XANt2)
   H+ [extracellular space] + Xanthine [extracellular space] => H+ [cytosol] + Xanthine [cytosol]
   Genes: k141_35_279

131. Xylotriose ABC transport (XYL3abc)
   ATP [cytosol] + H2O [cytosol] + Xylotriose [extracellular space] => ADP [cytosol] + H+ [cytosol] + Phosphate [cytosol] + Xylotriose [cytosol]
   Genes: k141_35_274

132. Oligo-xylan ABC transport (XYLANabc)
   ATP [cytosol] + H2O [cytosol] + Xylan (4 backbone units, 1 glcur side chain) [extracellular space] => ADP [cytosol] + H+ [cytosol] + Phosphate [cytosol] + Xylan (4 backbone units, 1 glcur side chain) [cytosol]
   Genes: k141_35_274 or (k141_22_158 and k141_22_187 and k141_22_188 and k141_35_531)

133. Xylobiose ABC transport (XYLBabc)
   ATP [cytosol] + H2O [cytosol] + Xylobiose [extracellular space] => ADP [cytosol] + H+ [cytosol] + Phosphate [cytosol] + Xylobiose [cytosol]
   Genes: k141_35_274

134. D-xylose transport via ABC system (XYLabc)
   ATP [cytosol] + H2O [cytosol] + D-Xylose [extracellular space] => ADP [cytosol] + H+ [cytosol] + Phosphate [cytosol] + D-Xylose [cytosol]
   Genes: k141_35_274 or k141_35_406 or (k141_22_158 and k141_22_187 and k141_22_188 and k141_35_531)

135. D-xylose transport in via proton symport (XYLt2)
   H+ [extracellular space] + D-Xylose [extracellular space] => H+ [cytosol] + D-Xylose [cytosol]
   Genes: k141_33_6

136. Facilitated diffusion (r0963)
   Folate [extracellular space] => Folate [cytosol]
   Genes: k141_20_74

137. Acetoin transport via ABC system (ACTNabc)
   R Acetoin [extracellular space] + ATP [cytosol] + H2O [cytosol] => R Acetoin [cytosol] + ADP [cytosol] + H+ [cytosol] + Phosphate [cytosol]
   Genes: k141_35_385 or (k141_20_22 and k141_35_497 and k141_35_499)

138. Acetoin efflux  via ABC system (ACTNabc1)
   R Acetoin [cytosol] + ATP [cytosol] + H2O [cytosol] => R Acetoin [extracellular space] + ADP [cytosol] + H+ [cytosol] + Phosphate [cytosol]
   Genes: k141_20_22 and k141_35_497 and k141_35_499

139. Cadminum transport out via antiport (CD2t4)
   Cadmium [cytosol] + H+ [extracellular space] + Potassium [extracellular space] => Cadmium [extracellular space] + H+ [cytosol] + Potassium [cytosol]
   Genes: k141_22_132

140. Potassium transport via uniport (facilitated diffusion) (Kt1)
   Potassium [extracellular space] <=> Potassium [cytosol]
   Genes: k141_20_28

141. Ammonium transport out via K+ antiport (NH4t4)
   Potassium [cytosol] + Ammonium [extracellular space] => Potassium [extracellular space] + Ammonium [cytosol]
   Genes: k141_33_62

142. Zinc transport out via antiport (ZN2t4)
   H+ [extracellular space] + Potassium [extracellular space] + Zinc [cytosol] => H+ [cytosol] + Potassium [cytosol] + Zinc [extracellular space]
   Genes: k141_22_132

143. Zinc transport via ABC system (ZNabc), EC 3.6.3.5
   ATP [cytosol] + H2O [cytosol] + Zinc [extracellular space] => ADP [cytosol] + H+ [cytosol] + Phosphate [cytosol] + Zinc [cytosol]
   Genes: k141_24_5 or k141_35_209 or k141_35_314 or k141_39_69 or (k141_35_314 and k141_35_315) or (k141_35_528 and k141_35_530 and k141_35_531)

144. Cobalt (Co+2) transport via diffusion (extracellular to cytoplasm) (COBALTt5)
   Co2+ [cytosol] <=> Co2+ [extracellular space]
   Genes: k141_35_167

145. Cobalt transport via ABC system (COabc)
   ATP [cytosol] + Co2+ [extracellular space] + H2O [cytosol] => ADP [cytosol] + Co2+ [cytosol] + H+ [cytosol] + Phosphate [cytosol]
   Genes: k141_20_74 or k141_35_388 or (k141_20_74 and k141_35_388) or (k141_35_528 and k141_35_530 and k141_35_531)

146. Copper transport via ABC system (Cuabc), EC 3.6.3.4
   ATP [cytosol] + Copper [extracellular space] + H2O [cytosol] => ADP [cytosol] + Copper [cytosol] + H+ [cytosol] + Phosphate [cytosol]
   Genes: k141_12_106

147. Copper export via ATPase (Cut1), EC 3.6.3.4
   ATP [cytosol] + Copper [cytosol] + H2O [cytosol] => ADP [cytosol] + Copper [extracellular space] + H+ [cytosol] + Phosphate [cytosol]
   Genes: k141_12_106

148. Magnesium transport via ABC system (MG2abc), EC 3.6.3.2
   ATP [cytosol] + H2O [cytosol] + Magnesium [extracellular space] => ADP [cytosol] + H+ [cytosol] + Magnesium [cytosol] + Phosphate [cytosol]
   Genes: k141_22_194 or k141_35_167

149. Magnesium transport in/out via permease (no H+) (MGt5)
   Magnesium [cytosol] <=> Magnesium [extracellular space]
   Genes: k141_35_167

150. Manganese transport via ABC system (MNabc), EC 3.6.3.35
   ATP [cytosol] + H2O [cytosol] + Manganese [extracellular space] => ADP [cytosol] + H+ [cytosol] + Manganese [cytosol] + Phosphate [cytosol]
   Genes: k141_24_5 or k141_35_138 or k141_35_315 or (k141_35_313 and k141_35_314)

151. T0034b (MNabc_rev), EC 3.6.3.35
   ATP [cytosol] + H2O [cytosol] + Manganese [cytosol] => ADP [cytosol] + H+ [cytosol] + Manganese [extracellular space] + Phosphate [cytosol]
   Genes: k141_35_315

152. Manganese transport in via proton symport (MNt2)
   H+ [extracellular space] + Manganese [extracellular space] => H+ [cytosol] + Manganese [cytosol]
   Genes: k141_12_4

153. Mn2t
   2 H+ [extracellular space] + Manganese [cytosol] => 2 H+ [cytosol] + Manganese [extracellular space]
   Genes: k141_12_4

154. Molybdate transport via ABC system (MOBDabc), EC 3.6.3.29
   ATP [cytosol] + H2O [cytosol] + Molybdate [extracellular space] => ADP [cytosol] + H+ [cytosol] + Molybdate [cytosol] + Phosphate [cytosol]
   Genes: k141_21_3 or (k141_34_230 and k141_34_33)

155. T06232b (MOBDabc_rev), EC 3.6.3.29
   ATP [cytosol] + H2O [cytosol] + Molybdate [cytosol] => ADP [cytosol] + H+ [cytosol] + Molybdate [extracellular space] + Phosphate [cytosol]
   Genes: k141_34_230 and k141_34_33

156. Nickel transport via ABC system (NIabc), EC 3.6.3.24
   ATP [cytosol] + H2O [cytosol] + Nickel [extracellular space] => ADP [cytosol] + H+ [cytosol] + Nickel [cytosol] + Phosphate [cytosol]
   Genes: k141_22_156 or k141_35_507 or (k141_22_186 and k141_22_187 and k141_35_531) or (k141_35_528 and k141_35_530 and k141_35_531)

157. Nickel transport in/out via permease(noH+) (NIt5)
   Nickel [cytosol] <=> Nickel [extracellular space]

158. D-ribose transport via ABC system (RIBabc), EC 3.6.3.17
   ATP [cytosol] + H2O [cytosol] + D-Ribose [extracellular space] => ADP [cytosol] + H+ [cytosol] + Phosphate [cytosol] + D-Ribose [cytosol]
   Genes: (k141_21_26 and k141_33_5) or (k141_25_24 and k141_33_51) or (k141_35_404 and k141_35_406) or (k141_35_405 and k141_35_406) or (k141_35_404 and k141_35_406 and k141_35_407) or (k141_35_405 and k141_35_406 and k141_35_407) or (k141_21_26 and k141_21_44 and k141_25_24 and k141_33_192)

159. D ribose transport out via ABC system (RIBabc1)
   ATP [cytosol] + H2O [cytosol] + D-Ribose [cytosol] => ADP [cytosol] + H+ [cytosol] + Phosphate [cytosol] + D-Ribose [extracellular space]
   Genes: k141_35_404 and k141_35_406 and k141_35_407

Genes: k141_34_103, k141_34_297, k141_35_385, k141_20_22, k141_35_497, k141_35_499, k141_39_94, k141_28_6, k141_35_186, k141_35_301, k141_35_418, k141_35_419, k141_34_18, k141_34_19, k141_34_20, k141_34_21, k141_33_191, k141_35_538, k141_6_8, k141_33_6, k141_34_86, k141_35_417, k141_18_131, k141_20_74, k141_25_33, k141_12_106, k141_39_69, k141_22_132, k141_22_201, k141_35_146, k141_35_167, k141_35_388, k141_35_528, k141_35_530, k141_35_531, k141_34_97, k141_35_302, k141_35_303, k141_33_106, k141_33_91, k141_22_158, k141_22_184, k141_35_314, k141_35_375, k141_24_5, k141_34_252, k141_34_3, k141_35_209, k141_33_116, k141_21_37, k141_35_407, k141_21_48, k141_34_270, k141_21_26, k141_33_5, k141_25_24, k141_33_51, k141_21_44, k141_33_192, k141_35_416, k141_35_415, k141_35_512, k141_35_510, k141_35_513, k141_35_274, k141_20_68, k141_20_108, k141_20_109, k141_21_75, k141_33_144, k141_34_34, k141_28_5, k141_22_186, k141_22_187, k141_35_414, k141_20_61, k141_20_62, k141_35_350, k141_35_349, k141_21_25, k141_22_177, k141_20_28, k141_34_33, k141_34_46, k141_35_520, k141_12_72, k141_19_7, k141_21_9, k141_20_107, k141_35_507, k141_35_506, k141_35_508, k141_22_194, k141_35_138, k141_35_315, k141_35_313, k141_12_4, k141_21_3, k141_34_230, k141_33_97, k141_35_372, k141_33_62, k141_22_156, k141_34_170, k141_34_186, k141_34_187, k141_34_188, k141_34_189, k141_22_188, k141_35_527, k141_22_84, k141_33_122, k141_35_256, k141_12_50, k141_33_50, k141_12_49, k141_25_9, k141_35_404, k141_35_406, k141_35_405, k141_22_64, k141_39_87, k141_19_6, k141_33_147, k141_22_124, k141_22_16, k141_35_214, k141_35_279, k141_35_365